A KEGG organism pathway
Organism: Nocardiopsis alba (Prokaryotes > Bacteria > Actinomycetota > Nocardiopsis)
The steps and any description are KEGG's general ones. This genome's genes are matched to them by orthology.
Only part of this genome's gene assignments is listed here. (part 5 of 8)

[Reaction sequence 78 (genes listed for only part of it)]
3. Precursor Z <=> Molybdopterin. Precursor Z + 2 Thiocarboxy-[sulfur-carrier protein] <=> Molybdopterin + 2 Sulfur-carrier protein (R09395, EC 2.8.1.12). Catalysed by molybdopterin synthase catalytic subunit: moaE1 (B005_0975).
4. Molybdopterin <=> Adenylated molybdopterin. Reaction R09726.
5. Adenylated molybdopterin <=> Molybdoenzyme molybdenum cofactor. Reaction R09735.

[Reaction sequence 79 (genes listed for only part of it)]
1. Betaine <=> N,N-Dimethylglycine. Reaction R13016.
2. N,N-Dimethylglycine <=> Sarcosine. Reaction R01564 or R01565 or R13028.
3. Sarcosine <=> Glycine. Sarcosine + H2O + Oxygen <=> Glycine + Formaldehyde + Hydrogen peroxide (R00610, EC 1.5.3.1). Catalysed by sarcosine oxidase: B005_1676.
4. Glycine <=> L-Serine. Reaction R00945 (B005_3296), as in step 1 of reaction sequence 60.
5. L-Serine <=> Pyruvate. L-Serine <=> Pyruvate + Ammonia (R00220, EC 4.3.1.17, 4.3.1.19). Catalysed by L-serine dehydratase: B005_3295; threonine dehydratase: B005_5063, B005_5153.

[Reaction sequence 80 (genes listed for only part of it)]
1. GMP <=> Guanosine. GMP + H2O <=> Guanosine + Orthophosphate (R01227, EC 3.1.3.5). Catalysed by 5'-nucleotidase: B005_1021; 5'-nucleotidase: B005_5309.
2. Guanosine <=> Guanine. Guanosine + Orthophosphate <=> Guanine + alpha-D-Ribose 1-phosphate (R02147, EC 2.4.2.1). Catalysed by purine-nucleoside phosphorylase: B005_0202; purine-nucleoside/S-methyl-5'-thioadenosine phosphorylase / adenosine deaminase: B005_3802.
3. Guanine <=> Xanthine. Reaction R01676.
4. Xanthine <=> Urate. Reaction R02103 (B005_2190, xdhB), as in step 1 of reaction sequence 20.

[Reaction sequence 81 (genes listed for only part of it)]
1. 5-(2-Hydroxyethyl)-4-methylthiazole <=> 4-Methyl-5-(2-phosphooxyethyl)thiazole. Reaction R04448.
2. New starting compound: 4-Amino-5-hydroxymethyl-2-methylpyrimidine <=> 4-Amino-2-methyl-5-(phosphooxymethyl)pyrimidine. ATP + 4-Amino-5-hydroxymethyl-2-methylpyrimidine <=> ADP + 4-Amino-2-methyl-5-(phosphooxymethyl)pyrimidine (R03471, EC 2.7.1.49). Catalysed by hydroxymethylpyrimidine/phosphomethylpyrimidine kinase: thiD.
3. 4-Amino-2-methyl-5-(phosphooxymethyl)pyrimidine <=> 4-Amino-5-hydroxymethyl-2-methylpyrimidine diphosphate. Reaction R04509 (thiD), as in step 7 of reaction sequence 57.
4. 4-Amino-5-hydroxymethyl-2-methylpyrimidine diphosphate + 4-Methyl-5-(2-phosphooxyethyl)thiazole <=> Thiamin monophosphate. 4-Amino-5-hydroxymethyl-2-methylpyrimidine diphosphate + 4-Methyl-5-(2-phosphooxyethyl)thiazole <=> Diphosphate + Thiamin monophosphate (R03223, EC 2.5.1.3). Catalysed by thiamine-phosphate pyrophosphorylase: thiE.

[Reaction sequence 82 (genes listed for only part of it)]
1. L-Arginine <=> Agmatine. Reaction R00566.
2. Agmatine <=> Putrescine. Reaction R01157.
3. New starting compound: S-Adenosyl-L-methionine <=> S-Adenosylmethioninamine. S-Adenosyl-L-methionine + H+ <=> S-Adenosylmethioninamine + CO2 (R00178, EC 4.1.1.50). Catalysed by S-adenosylmethionine decarboxylase: B005_4986.
4. S-Adenosylmethioninamine + Putrescine <=> Spermidine. S-Adenosylmethioninamine + Putrescine <=> 5'-Methylthioadenosine + Spermidine (R01920, EC 2.5.1.16). Catalysed by spermidine synthase: B005_2770.

[Reaction sequence 83 (genes listed for only part of it)]
1. D-Glucose 1-phosphate <=> dTDP-glucose. dTTP + D-Glucose 1-phosphate <=> Diphosphate + dTDP-glucose (R02328, EC 2.7.7.24). Catalysed by glucose-1-phosphate thymidylyltransferase: B005_1447.
2. dTDP-glucose <=> dTDP-4-oxo-6-deoxy-D-glucose. dTDP-glucose <=> dTDP-4-oxo-6-deoxy-D-glucose + H2O (R06513, EC 4.2.1.46). Catalysed by dTDP-glucose 4,6-dehydratase: rfbB (B005_1446).
3. dTDP-4-oxo-6-deoxy-D-glucose <=> dTDP-4-dehydro-beta-L-rhamnose. Reaction R06514.
4. dTDP-4-dehydro-beta-L-rhamnose <=> dTDP-L-rhamnose. Reaction R02777.

[Reaction sequence 84 (genes listed for only part of it)]
1. Lycopene <=> gamma-Carotene (R05341, EC 5.5.1.19). Catalysed by lycopene beta-cyclase: B005_0704.
2. gamma-Carotene <=> beta-Carotene (R03824, EC 5.5.1.19). Catalysed by lycopene beta-cyclase: B005_0704.
3. beta-Carotene => beta-Cryptoxanthin. Reaction R07558.
4. beta-Cryptoxanthin => Zeaxanthin. Reaction R07559.

[Further reactions]
* Acetoacetyl-[acp] <=> (3R)-3-Hydroxybutanoyl-[acyl-carrier protein]. (3R)-3-Hydroxybutanoyl-[acyl-carrier protein] + NADP+ <=> Acetoacetyl-[acp] + NADPH + H+ (R04533, EC 1.1.1.100). Catalysed by 3-oxoacyl-[acyl-carrier protein] reductase: B005_1949, B005_2267, B005_3384, B005_3944, B005_4751, fabG1 (B005_5319).
* Butyryl-[acp] + Malonyl-[acyl-carrier protein] <=> 3-Oxohexanoyl-[acp]. Butyryl-[acp] + Malonyl-[acyl-carrier protein] <=> 3-Oxohexanoyl-[acp] + CO2 + Acyl-carrier protein (R04952, EC 2.3.1.179). Catalysed by 3-oxoacyl-[acyl-carrier-protein] synthase II: fabF.
* 3-Oxohexanoyl-[acp] <=> (3R)-3-Hydroxyhexanoyl-[acyl-carrier protein]. (3R)-3-Hydroxyhexanoyl-[acyl-carrier protein] + NADP+ <=> 3-Oxohexanoyl-[acp] + NADPH + H+ (R04953, EC 1.1.1.100). Catalysed by 3-oxoacyl-[acyl-carrier protein] reductase: B005_1949, B005_2267, B005_3384, B005_3944, B005_4751, fabG1.
* Hexanoyl-[acp] + Malonyl-[acyl-carrier protein] <=> 3-Oxooctanoyl-[acp]. Hexanoyl-[acp] + Malonyl-[acyl-carrier protein] <=> 3-Oxooctanoyl-[acp] + CO2 + Acyl-carrier protein (R04957, EC 2.3.1.179). Catalysed by 3-oxoacyl-[acyl-carrier-protein] synthase II: fabF.
* 3-Oxooctanoyl-[acp] <=> (3R)-3-Hydroxyoctanoyl-[acyl-carrier protein]. (3R)-3-Hydroxyoctanoyl-[acyl-carrier protein] + NADP+ <=> 3-Oxooctanoyl-[acp] + NADPH + H+ (R04536, EC 1.1.1.100). Catalysed by 3-oxoacyl-[acyl-carrier protein] reductase: B005_1949, B005_2267, B005_3384, B005_3944, B005_4751, fabG1.
* Octanoyl-[acp] + Malonyl-[acyl-carrier protein] <=> 3-Oxodecanoyl-[acp]. Octanoyl-[acp] + Malonyl-[acyl-carrier protein] <=> 3-Oxodecanoyl-[acp] + CO2 + Acyl-carrier protein (R04960, EC 2.3.1.179). Catalysed by 3-oxoacyl-[acyl-carrier-protein] synthase II: fabF.
* 3-Oxodecanoyl-[acp] <=> (3R)-3-Hydroxydecanoyl-[acyl-carrier protein]. (3R)-3-Hydroxydecanoyl-[acyl-carrier protein] + NADP+ <=> 3-Oxodecanoyl-[acp] + NADPH (R04534, EC 1.1.1.100). Catalysed by 3-oxoacyl-[acyl-carrier protein] reductase: B005_1949, B005_2267, B005_3384, B005_3944, B005_4751, fabG1.
* Decanoyl-[acp] + Malonyl-[acyl-carrier protein] <=> 3-Oxododecanoyl-[acp]. Decanoyl-[acp] + Malonyl-[acyl-carrier protein] <=> 3-Oxododecanoyl-[acp] + CO2 + Acyl-carrier protein (R04963, EC 2.3.1.179). Catalysed by 3-oxoacyl-[acyl-carrier-protein] synthase II: fabF.
* 3-Oxododecanoyl-[acp] <=> (3R)-3-Hydroxydodecanoyl-[acyl-carrier protein]. (3R)-3-Hydroxydodecanoyl-[acyl-carrier protein] + NADP+ <=> 3-Oxododecanoyl-[acp] + NADPH + H+ (R04964, EC 1.1.1.100). Catalysed by 3-oxoacyl-[acyl-carrier protein] reductase: B005_1949, B005_2267, B005_3384, B005_3944, B005_4751, fabG1.
* Dodecanoyl-[acyl-carrier protein] + Malonyl-[acyl-carrier protein] <=> 3-Oxotetradecanoyl-[acp]. Dodecanoyl-[acyl-carrier protein] + Malonyl-[acyl-carrier protein] <=> 3-Oxotetradecanoyl-[acp] + CO2 + Acyl-carrier protein (R04726, EC 2.3.1.179). Catalysed by 3-oxoacyl-[acyl-carrier-protein] synthase II: fabF.
* 3-Oxotetradecanoyl-[acp] <=> (3R)-3-Hydroxytetradecanoyl-[acyl-carrier protein]. (3R)-3-Hydroxytetradecanoyl-[acyl-carrier protein] + NADP+ <=> 3-Oxotetradecanoyl-[acp] + NADPH + H+ (R04566, EC 1.1.1.100). Catalysed by 3-oxoacyl-[acyl-carrier protein] reductase: B005_1949, B005_2267, B005_3384, B005_3944, B005_4751, fabG1.
* Tetradecanoyl-[acp] + Malonyl-[acyl-carrier protein] <=> 3-Oxohexadecanoyl-[acp]. Tetradecanoyl-[acp] + Malonyl-[acyl-carrier protein] <=> 3-Oxohexadecanoyl-[acp] + CO2 + Acyl-carrier protein (R04968, EC 2.3.1.179). Catalysed by 3-oxoacyl-[acyl-carrier-protein] synthase II: fabF.
* 3-Oxohexadecanoyl-[acp] <=> (3R)-3-Hydroxypalmitoyl-[acyl-carrier protein]. (3R)-3-Hydroxypalmitoyl-[acyl-carrier protein] + NADP+ <=> 3-Oxohexadecanoyl-[acp] + NADPH + H+ (R04543, EC 1.1.1.100). Catalysed by 3-oxoacyl-[acyl-carrier protein] reductase: B005_1949, B005_2267, B005_3384, B005_3944, B005_4751, fabG1.
* (25R)-3alpha,7alpha,12alpha-Trihydroxy-5beta-cholestan-26-oyl-CoA <=> (25S)-3alpha,7alpha,12alpha-Trihydroxy-5beta-cholestan-26-oyl-CoA (R08734, EC 5.1.99.4). Catalysed by alpha-methylacyl-CoA racemase: B005_2827.
* (25R)-3alpha,7alpha-Dihydroxy-5beta-cholestanoyl-CoA <=> (25S)-3alpha,7alpha-Dihydroxy-5beta-cholestanoyl-CoA (R08739, EC 5.1.99.4). Catalysed by alpha-methylacyl-CoA racemase: B005_2827.
* 3-Oxopropanoate <=> 3-Hydroxypropanoate. 3-Hydroxypropanoate + NADP+ <=> 3-Oxopropanoate + NADPH + H+ (R09289, EC 1.1.1.-). Catalysed by 3-hydroxypropanoate dehydrogenase: B005_1032.
* 3-Hydroxypropionyl-CoA <=> Propenoyl-CoA. 3-Hydroxypropionyl-CoA <=> Propenoyl-CoA + H2O (R03045, EC 4.2.1.17). Catalysed by enoyl-CoA hydratase: B005_3119.
* 7,9,12-Octaketide intermediate 3 <=> Octaketide bicyclic intermediate. 7,9,12-Octaketide intermediate 3 <=> Octaketide bicyclic intermediate + H2O (R09305, EC 4.-.-.-). Catalysed by cyclase: B005_3938.
* Long-chain trans-2-enoyl-[acyl-carrier protein] => Long-chain acyl-[acyl-carrier protein]. Long-chain acyl-[acyl-carrier protein] + NAD+ <=> Long-chain trans-2-enoyl-[acyl-carrier protein] + NADH + H+ (R13261, EC 1.3.1.118). Catalysed by meromycolic acid enoyl-[acyl-carrier protein] reductase: B005_3507, inhA (B005_5318).
* Very-long-chain trans-2-enoyl-[acyl-carrier protein] => Very-long-chain acyl-[acyl-carrier protein]. Very-long-chain acyl-[acyl-carrier protein] + NAD+ <=> Very-long-chain trans-2-enoyl-[acyl-carrier protein] + NADH + H+ (R13265, EC 1.3.1.118). Catalysed by meromycolic acid enoyl-[acyl-carrier protein] reductase: B005_3507, inhA.
* Ultra-long-chain mono-unsaturated trans-2-enoyl-[acyl-carrier protein] <=> Ultra-long-chain mono-unsaturated acyl-[acyl-carrier protein]. Ultra-long-chain mono-unsaturated acyl-[acyl-carrier protein] + NAD+ <=> Ultra-long-chain mono-unsaturated trans-2-enoyl-[acyl-carrier protein] + NADH + H+ (R13269, EC 1.3.1.118). Catalysed by meromycolic acid enoyl-[acyl-carrier protein] reductase: B005_3507, inhA.
* Ultra-long-chain di-unsaturated trans-2-enoyl-[acyl-carrier protein] <=> Ultra-long-chain di-unsaturated acyl-[acyl-carrier protein]. Ultra-long-chain di-unsaturated acyl-[acyl-carrier protein] + NAD+ <=> Ultra-long-chain di-unsaturated trans-2-enoyl-[acyl-carrier protein] + NADH + H+ (R13273, EC 1.3.1.118). Catalysed by meromycolic acid enoyl-[acyl-carrier protein] reductase: B005_3507, inhA.
* OPC8-CoA <=> trans-2-Enoyl-OPC8-CoA. OPC8-CoA + FAD <=> trans-2-Enoyl-OPC8-CoA + FADH2 (R07888, EC 1.3.3.6). Catalysed by acyl-CoA oxidase: B005_0176.
* 3-Oxo-OPC8-CoA <=> OPC6-CoA. OPC6-CoA + Acetyl-CoA <=> CoA + 3-Oxo-OPC8-CoA (R07891, EC 2.3.1.16). Catalysed by acetyl-CoA acyltransferase: B005_5380.
* OPC6-CoA <=> trans-2-Enoyl-OPC6-CoA. OPC6-CoA + FAD <=> trans-2-Enoyl-OPC6-CoA + FADH2 (R07892, EC 1.3.3.6). Catalysed by acyl-CoA oxidase: B005_0176.
* 3-Oxo-OPC6-CoA <=> OPC4-CoA. OPC4-CoA + Acetyl-CoA <=> CoA + 3-Oxo-OPC6-CoA (R07895, EC 2.3.1.16). Catalysed by acetyl-CoA acyltransferase: B005_5380.
* OPC4-CoA <=> trans-2-Enoyl-OPC4-CoA. OPC4-CoA + FAD <=> trans-2-Enoyl-OPC4-CoA + FADH2 (R07896, EC 1.3.3.6). Catalysed by acyl-CoA oxidase: B005_0176.
* 3-Oxo-OPC4-CoA <=> (+)-7-Isojasmonic acid CoA. (+)-7-Isojasmonic acid CoA + Acetyl-CoA <=> CoA + 3-Oxo-OPC4-CoA (R07899, EC 2.3.1.16). Catalysed by acetyl-CoA acyltransferase: B005_5380.
* Crotonoyl-CoA <=> (2S)-Ethylmalonyl-CoA. (2S)-Ethylmalonyl-CoA + NADP+ <=> Crotonoyl-CoA + CO2 + NADPH + H+ (R09291, EC 1.3.1.85). Catalysed by crotonyl-CoA carboxylase/reductase: B005_3356.
* (2S)-Ethylmalonyl-CoA <=> (2R)-Ethylmalonyl-CoA (R09979, EC 5.1.99.1). Catalysed by methylmalonyl-CoA/ethylmalonyl-CoA epimerase: mce.
* 2-Oxoglutarate <=> L-Glutamate. L-Glutamate + NADP+ + H2O <=> 2-Oxoglutarate + Ammonia + NADPH + H+ (R00248, EC 1.4.1.13, 1.4.1.4). Catalysed by glutamate dehydrogenase (NADP+): B005_4766; glutamate synthase (NADPH) large chain: B005_3860; glutamate synthase (NADPH) small chain: gltD (B005_3861).
* L-Glutamate <=> L-threo-3-Methylaspartate. L-threo-3-Methylaspartate <=> L-Glutamate (R00262, EC 5.4.99.1). Catalysed by methylaspartate mutase sigma subunit: B005_1647, B005_2525; methylaspartate mutase epsilon subunit: B005_1646, B005_2526.
* D-Erythrose 4-phosphate + Glycerone phosphate <=> Sedoheptulose 1,7-bisphosphate. Sedoheptulose 1,7-bisphosphate <=> Glycerone phosphate + D-Erythrose 4-phosphate (R01829, EC 4.1.2.13). Catalysed by fructose-bisphosphate aldolase, class II: fbaA.
* 5'-Methylthioadenosine <=> S-Methyl-5-thio-D-ribose 1-phosphate. 5'-Methylthioadenosine + Orthophosphate <=> Adenine + S-Methyl-5-thio-D-ribose 1-phosphate (R01402, EC 2.4.2.28). Catalysed by purine-nucleoside/S-methyl-5'-thioadenosine phosphorylase / adenosine deaminase: B005_3802.
* Cobalt-sirohydrochlorin <=> Cobalt-factor III. Cobalt-sirohydrochlorin + S-Adenosyl-L-methionine <=> Cobalt-factor III + S-Adenosyl-L-homocysteine (R05808, EC 2.1.1.151). Catalysed by precorrin-2 C20-methyltransferase / precorrin-3B C17-methyltransferase: cobI.
* Cobalt-precorrin 4 <=> Cobalt-precorrin 5A. Cobalt-precorrin 4 + S-Adenosyl-L-methionine <=> Cobalt-precorrin 5A + S-Adenosyl-L-homocysteine (R05810, EC 2.1.1.271). Catalysed by precorrin-4/cobalt-precorrin-4 C11-methyltransferase: cobM.
* Cobalt-precorrin 6 <=> Cobalt-dihydro-precorrin 6. Cobalt-precorrin 6 + NADH + H+ <=> Cobalt-dihydro-precorrin 6 + NAD+ (R05812, EC 1.3.1.106). Catalysed by precorrin-6A/cobalt-precorrin-6A reductase: cobK.
* Cobalt-dihydro-precorrin 6 <=> Cobalt-precorrin 7. Cobalt-dihydro-precorrin 6 + S-Adenosyl-L-methionine <=> Cobalt-precorrin 7 + S-Adenosyl-L-homocysteine + CO2 (R07774, EC 2.1.1.196). Catalysed by precorrin-6B C5,15-methyltransferase / cobalt-precorrin-6B C5,C15-methyltransferase: cbiT.
* Cobalt-precorrin 7 <=> Cobalt-precorrin 8. Cobalt-precorrin 7 + S-Adenosyl-L-methionine <=> Cobalt-precorrin 8 + S-Adenosyl-L-homocysteine (R07775, EC 2.1.1.289). Catalysed by precorrin-6B C5,15-methyltransferase / cobalt-precorrin-6B C5,C15-methyltransferase: cbiT.
* Cobalt-precorrin 8 <=> Cobyrinate (R05814, EC 5.4.99.60). Catalysed by precorrin-8X/cobalt-precorrin-8 methylmutase: cobH.
* Cobyrinate <=> Cob(II)yrinate a,c diamide. Cobyrinate + 2 L-Glutamine + 2 ATP + 2 H2O <=> Cob(II)yrinate a,c diamide + 2 L-Glutamate + 2 ADP + 2 Orthophosphate (R05815, EC 6.3.5.11). Catalysed by cobyrinic acid a,c-diamide synthase: cobB.
* Dolichyl phosphate D-mannose + [Protein]-L-serine <=> (Man)1 (Ser/Thr)1. Dolichyl phosphate D-mannose + [Protein]-L-serine <=> Dolichyl phosphate + G13027 (R07620, EC 2.4.1.109). Catalysed by dolichyl-phosphate-mannose-protein mannosyltransferase: B005_1253.
* CTP + D-Ribitol 5-phosphate <=> CDP-ribitol. CTP + D-Ribitol 5-phosphate <=> Diphosphate + CDP-ribitol (R02921, EC 2.7.7.40). Catalysed by ribitol-5-phosphate 2-dehydrogenase (NADP+) / D-ribitol-5-phosphate cytidylyltransferase: B005_2753.
* L-2-Aminoadipate 6-semialdehyde <=> L-2-Aminoadipate (R13037). Catalysed by L-aminoadipate-semialdehyde dehydrogenase: B005_4869.
* L-2-Aminoadipate <=> 2-Oxoadipate. L-2-Aminoadipate + 2-Oxoglutarate <=> 2-Oxoadipate + L-Glutamate (R01939, EC 2.6.1.39). Catalysed by 2-aminoadipate transaminase: B005_4588.
* Malonyl-[acp] methyl ester <=> 3-Ketoglutaryl-[acp] methyl ester. Malonyl-[acp] methyl ester + Malonyl-[acyl-carrier protein] <=> 3-Ketoglutaryl-[acp] methyl ester + CO2 + Acyl-carrier protein (R10115, EC 2.3.1.179). Catalysed by 3-oxoacyl-[acyl-carrier-protein] synthase II: fabF.
* 3-Ketoglutaryl-[acp] methyl ester <=> 3-Hydroxyglutaryl-[acp] methyl ester. 3-Ketoglutaryl-[acp] methyl ester + NADPH + H+ <=> 3-Hydroxyglutaryl-[acp] methyl ester + NADP+ (R10116, EC 1.1.1.100). Catalysed by 3-oxoacyl-[acyl-carrier protein] reductase: B005_1949, B005_2267, B005_3384, B005_3944, B005_4751, fabG1.
* Glutaryl-[acp] methyl ester <=> 3-Ketopimeloyl-[acp] methyl ester. Glutaryl-[acp] methyl ester + Malonyl-[acyl-carrier protein] <=> 3-Ketopimeloyl-[acp] methyl ester + CO2 + Acyl-carrier protein (R10119, EC 2.3.1.179). Catalysed by 3-oxoacyl-[acyl-carrier-protein] synthase II: fabF.
* 3-Ketopimeloyl-[acp] methyl ester <=> 3-Hydroxypimeloyl-[acp] methyl ester. 3-Ketopimeloyl-[acp] methyl ester + NADPH + H+ <=> 3-Hydroxypimeloyl-[acp] methyl ester + NADP+ (R10120, EC 1.1.1.100). Catalysed by 3-oxoacyl-[acyl-carrier protein] reductase: B005_1949, B005_2267, B005_3384, B005_3944, B005_4751, fabG1.
* L-Prolyl-[pcp] <=> Pyrrole-2-carbonyl-[pcp]. L-Prolyl-[pcp] + 2 Electron-transferring flavoprotein <=> Pyrrole-2-carbonyl-[pcp] + 2 Reduced electron-transferring flavoprotein (R06747, EC 1.3.8.14). Catalysed by L-prolyl-PCP dehydrogenase: B005_4297.
* D-Ribulose 1-phosphate <=> Glycerone phosphate. D-Ribulose 1-phosphate <=> Glycerone phosphate + Glycolaldehyde (R12696, EC 4.1.2.17). Catalysed by L-fuculose-phosphate aldolase: B005_1737.
* 2-Methoxy-6-all-trans-polyprenyl-1,4-benzoquinol <=> 5-Methoxy-2-methyl-3-(all-trans-polyprenyl)benzene-1,4-diol. S-Adenosyl-L-methionine + 2-Methoxy-6-all-trans-polyprenyl-1,4-benzoquinol <=> S-Adenosyl-L-homocysteine + 5-Methoxy-2-methyl-3-(all-trans-polyprenyl)benzene-1,4-diol (R09737, EC 2.1.1.201). Catalysed by demethylmenaquinone methyltransferase / 2-methoxy-6-polyprenyl-1,4-benzoquinol methylase: B005_2608.
* UDP-glucose <=> UDP-glucuronate. UDP-glucose + H2O + 2 NAD+ <=> UDP-glucuronate + 2 NADH + 2 H+ (R00286, EC 1.1.1.22). Catalysed by UDPglucose 6-dehydrogenase: B005_1048.
* D-Xylulose <=> D-Xylulose 5-phosphate. ATP + D-Xylulose <=> ADP + D-Xylulose 5-phosphate (R01639, EC 2.7.1.17). Catalysed by xylulokinase: xylB (B005_3974).
* trans-Cinnamate <=> cis-3-(3-Carboxyethenyl)-3,5-cyclohexadiene-1,2-diol. trans-Cinnamate + Oxygen + NADH + H+ <=> cis-3-(3-Carboxyethenyl)-3,5-cyclohexadiene-1,2-diol + NAD+ (R06783, EC 1.14.12.19). Catalysed by 3-phenylpropionate/trans-cinnamate dioxygenase ferredoxin component: B005_5504.
* trans-3-Hydroxycinnamate <=> trans-2,3-Dihydroxycinnamate. trans-3-Hydroxycinnamate + Oxygen + NADH + H+ <=> trans-2,3-Dihydroxycinnamate + H2O + NAD+ (R06787, EC 1.14.13.127). Catalysed by 3-(3-hydroxy-phenyl)propionate hydroxylase: B005_5046.
* (GlcA)2 (GlcNAc)2 (S)2 <=> (GlcA)2 (GlcNAc)1 (S)2. G13038 + H2O <=> G13039 + N-Acetyl-D-glucosamine (R07816, EC 3.2.1.50). Catalysed by alpha-N-acetylglucosaminidase: B005_5065.
* Oxaloacetate <=> L-Aspartate. L-Aspartate + 2-Oxoglutarate <=> Oxaloacetate + L-Glutamate (R00355, EC 2.6.1.1). Catalysed by aspartate aminotransferase: B005_2677, B005_3498.
* (6Z,9Z,12Z,15Z,18Z,21Z)-Tetracosahexaenoyl-CoA => (2E,6Z,9Z,12Z,15Z,18Z,21Z)-Tetracosaheptaenoyl-CoA. (6Z,9Z,12Z,15Z,18Z,21Z)-Tetracosahexaenoyl-CoA + Oxygen <=> (2E,6Z,9Z,12Z,15Z,18Z,21Z)-Tetracosaheptaenoyl-CoA + Hydrogen peroxide (R07934, EC 1.3.3.6). Catalysed by acyl-CoA oxidase: B005_0176.
* (6Z,9Z,12Z,15Z,18Z)-Tetracosapentaenoyl-CoA => (2E,6Z,9Z,12Z,15Z,18Z)-Tetracosahexaenoyl-CoA. (6Z,9Z,12Z,15Z,18Z)-Tetracosapentaenoyl-CoA + Oxygen <=> (2E,6Z,9Z,12Z,15Z,18Z)-Tetracosahexaenoyl-CoA + Hydrogen peroxide (R07950, EC 1.3.3.6). Catalysed by acyl-CoA oxidase: B005_0176.
* N-Acetyl-L-citrulline <=> L-Citrulline. N-Acetyl-L-citrulline + H2O <=> Acetate + L-Citrulline (R09107, EC 3.5.1.16). Catalysed by acetylornithine deacetylase: B005_1398.
* Anthraniloyl-CoA <=> 2-Methylquinolin-4-ol. Anthraniloyl-CoA + 2 Malonyl-CoA <=> 2-Methylquinolin-4-ol + 3 CO2 + 3 CoA (R12049, EC 2.3.1.-). Catalysed by acyl carrier protein: acpP (B005_5490).
* Indoleglycerol phosphate <=> Indole. Indoleglycerol phosphate <=> Indole + D-Glyceraldehyde 3-phosphate (R02340, EC 4.2.1.20). Catalysed by tryptophan synthase alpha chain: trpA; tryptophan synthase beta chain: trpB.
* Acetate <=> Acetyl phosphate. ATP + Acetate <=> ADP + Acetyl phosphate (R00315, EC 2.7.2.1). Catalysed by acetate kinase: ackA (B005_4646).
* Acetate <=> Acetyl-CoA. ATP + Acetate + CoA <=> AMP + Diphosphate + Acetyl-CoA (R00235, EC 6.2.1.1). Catalysed by acetyl-CoA synthetase: B005_1828, B005_3305, B005_4639.
* D-Glucose 1-phosphate <=> UDP-glucose. UTP + D-Glucose 1-phosphate <=> Diphosphate + UDP-glucose (R00289, EC 2.7.7.9). Catalysed by UTP--glucose-1-phosphate uridylyltransferase: B005_1265.
* 5,10-Methylenetetrahydrofolate <=> 5-Methyltetrahydrofolate. 5-Methyltetrahydrofolate + NAD+ <=> 5,10-Methylenetetrahydrofolate + NADH + H+ (R07168, EC 1.5.1.54). Catalysed by methylenetetrahydrofolate reductase (NADH): metF (B005_0067).
* 2-Oxo-3-hydroxy-4-phosphobutanoate <=> O-Phospho-4-hydroxy-L-threonine. O-Phospho-4-hydroxy-L-threonine + 2-Oxoglutarate <=> 2-Oxo-3-hydroxy-4-phosphobutanoate + L-Glutamate (R05085, EC 2.6.1.52). Catalysed by phosphoserine aminotransferase: B005_1328.
* 2-Dehydro-3-deoxy-D-gluconate <=> 2-Dehydro-3-deoxy-6-phospho-D-gluconate. ATP + 2-Dehydro-3-deoxy-D-gluconate <=> ADP + 2-Dehydro-3-deoxy-6-phospho-D-gluconate (R01541, EC 2.7.1.45). Catalysed by 2-dehydro-3-deoxygluconokinase: B005_5105.
* Thiamin monophosphate <=> Thiamine. Thiamin monophosphate + H2O <=> Thiamine + Orthophosphate (R02135, EC 3.1.3.100). Catalysed by ribosome biogenesis GTPase / thiamine phosphate phosphatase: B005_1245.
* 2-trans,6-trans-Farnesal <=> Farnesoic acid. 2-trans,6-trans-Farnesal + NAD+ + H2O <=> Farnesoic acid + NADH + H+ (R08146, EC 1.2.1.3). Catalysed by aldehyde dehydrogenase (NAD+): B005_0205, B005_0518, B005_4874.
* Dethiobiotin <=> Biotin. Dethiobiotin + Sulfur donor + 2 S-Adenosyl-L-methionine + 2 e- + 2 H+ <=> Biotin + 2 L-Methionine + 2 5'-Deoxyadenosine (R01078, EC 2.8.1.6). Catalysed by biotin synthase: bioB (B005_4710).
* Maleic acid <=> Fumarate (R01087, EC 5.2.1.1). Catalysed by maleate isomerase: B005_2082.
* L-Threonine <=> 2-Oxobutanoate. L-Threonine <=> 2-Oxobutanoate + Ammonia (R00996, EC 4.3.1.19). Catalysed by threonine dehydratase: B005_5063, B005_5153.
* (Gal)1 (GlcNAc)2 (S)1 <=> (Gal)1 (GlcNAc)1 (S)1. G13074 + H2O <=> G01391 + N-Acetyl-D-glucosamine (R07809, EC 3.2.1.52). Catalysed by hexosaminidase: B005_3493.
* (Gal)1 (GlcNAc)2 (S)2 <=> (Gal)1 (GlcNAc)1 (S)1. G13073 + H2O <=> G01391 + N-Acetyl-D-glucosamine 6-sulfate (R07810, EC 3.2.1.52). Catalysed by hexosaminidase: B005_3493.
* 6-Amino-6-deoxyfutalosine <=> Futalosine. 6-Amino-6-deoxyfutalosine + H2O <=> Futalosine + Ammonia (R10695, EC 3.5.4.40). Catalysed by aminodeoxyfutalosine deaminase: B005_1808.
* Very-long-chain acyl-CoA <=> Very-long-chain alpha-carboxyacyl-CoA. ATP + Very-long-chain acyl-CoA + HCO3- <=> ADP + Orthophosphate + Very-long-chain alpha-carboxyacyl-CoA (R13256, EC 6.4.1.-). Catalysed by acetyl-CoA/propionyl-CoA/long-chain acyl-CoA carboxylase, biotin carboxylase, biotin carboxyl carrier protein: B005_1111; propionyl-CoA/long-chain acyl-CoA carboxylase carboxyl transferase subunit: B005_1109; acyl-CoA carboxylase epsilon subunit: B005_1110.
* (2R)-3-Sulfolactate <=> 3-Sulfopyruvate. (2R)-3-Sulfolactate + NAD+ <=> 3-Sulfopyruvate + NADH + H+ (R07136, EC 1.1.1.37). Catalysed by malate dehydrogenase: B005_3677.
* D-glycero-beta-D-manno-Heptose 1-phosphate <=> ADP-D-glycero-beta-D-manno-heptose. ATP + D-glycero-beta-D-manno-Heptose 1-phosphate <=> Diphosphate + ADP-D-glycero-beta-D-manno-heptose (R05644, EC 2.7.7.70). Catalysed by D-glycero-beta-D-manno-heptose 1-phosphate adenylyltransferase: B005_0508.
* Homogentisate <=> 4-Maleylacetoacetate. Homogentisate + Oxygen <=> 4-Maleylacetoacetate (R02519, EC 1.13.11.5). Catalysed by homogentisate 1,2-dioxygenase: B005_5045.
* 4-Fumarylacetoacetate <=> Acetoacetate + Fumarate. Acetoacetate + Fumarate <=> 4-Fumarylacetoacetate + H2O (R01364, EC 3.7.1.2). Catalysed by fumarylacetoacetase: fahA (B005_5043).
* Iminoaspartate <=> Quinolinate. Quinolinate + 2 H2O + Orthophosphate <=> Iminoaspartate + Glycerone phosphate (R04292, EC 2.5.1.72). Catalysed by quinolinate synthase: nadA (B005_3267).
* Propanoyl-CoA <=> Propenoyl-CoA. Propanoyl-CoA + Oxygen <=> Propenoyl-CoA + Hydrogen peroxide (R12356, EC 1.3.3.6). Catalysed by acyl-CoA oxidase: B005_0176.
* 3-Oxopropanoate <=> Acetyl-CoA. 3-Oxopropanoate + CoA + NAD+ <=> Acetyl-CoA + CO2 + NADH + H+ (R00705, EC 1.2.1.18, 1.2.1.27). Catalysed by malonate-semialdehyde dehydrogenase (acetylating) / methylmalonate-semialdehyde dehydrogenase: mmsA (B005_0839).
* 3-Oxopropanoate <=> Acetyl-CoA. 3-Oxopropanoate + CoA + NADP+ <=> Acetyl-CoA + CO2 + NADPH + H+ (R00706, EC 1.2.1.18). Catalysed by malonate-semialdehyde dehydrogenase (acetylating) / methylmalonate-semialdehyde dehydrogenase: mmsA.
* Acetoacetate <=> (R)-3-Hydroxybutanoate. (R)-3-Hydroxybutanoate + NAD+ <=> Acetoacetate + NADH + H+ (R01361, EC 1.1.1.30). Catalysed by 3-hydroxybutyrate dehydrogenase: B005_1933.
* dTDP-3-methyl-4-oxo-2,6-dideoxy-D-glucose <=> dTDP-3-methyl-4-oxo-2,6-dideoxy-L-allose (R08934, EC 5.1.3.-). Catalysed by NDP-hexose 5-epimerase: strM (B005_1454).
* dTDP-3,4-dioxo-2,6-dideoxy-D-glucose <=> dTDP-3-amino-2,3,6-trideoxy-4-keto-D-glucose. dTDP-3,4-dioxo-2,6-dideoxy-D-glucose + L-Glutamate <=> dTDP-3-amino-2,3,6-trideoxy-4-keto-D-glucose + 2-Oxoglutarate (R06631, EC 2.6.1.-). Catalysed by dTDP-3-amino-2,3,6-trideoxy-4-keto-D-glucose/dTDP-3-amino-3,4,6-trideoxy-alpha-D-glucose/dTDP-2,6-dideoxy-D-kanosamine transaminase: B005_1433.
* 3-Aminopropanal <=> beta-Alanine. 3-Aminopropanal + NAD+ + H2O <=> beta-Alanine + NADH + H+ (R00904, EC 1.2.1.3). Catalysed by aldehyde dehydrogenase (NAD+): B005_0205, B005_0518, B005_4874.
* UDP-N-acetyl-alpha-D-glucosamine <=> UDP-N-acetyl-2-amino-2-deoxy-D-glucuronate. UDP-N-acetyl-alpha-D-glucosamine + 2 NAD+ + H2O <=> UDP-N-acetyl-2-amino-2-deoxy-D-glucuronate + 2 NADH + 2 H+ (R00421, EC 1.1.1.136). Catalysed by UDP-N-acetyl-D-glucosamine dehydrogenase: B005_1029.
* Decaprenol phosphate + UDP-N-acetyl-D-glucosamine <=> GlcNAc-pyrophosphoryldecaprenol. UDP-N-acetyl-D-glucosamine + Decaprenol phosphate <=> UMP + GlcNAc-pyrophosphoryldecaprenol (R12075, EC 2.7.8.35). Catalysed by UDP-GlcNAc:undecaprenyl-phosphate/decaprenyl-phosphate GlcNAc-1-phosphate transferase: B005_3201.
* 1D-myo-Inositol 3-phosphate <=> myo-Inositol. 1D-myo-Inositol 3-phosphate + H2O <=> myo-Inositol + Orthophosphate (R01187, EC 3.1.3.25). Catalysed by myo-inositol-1(or 4)-monophosphatase: suhB (B005_5432).
* UDP-alpha-D-galactose <=> UDP-glucose. UDP-glucose <=> UDP-alpha-D-galactose (R00291, EC 5.1.3.2). Catalysed by UDP-glucose 4-epimerase: B005_1537.
* 2-Oxo-2,3-dihydrofuran-5-acetate <=> 3-Oxoadipate. 2-Oxo-2,3-dihydrofuran-5-acetate + H2O <=> 3-Oxoadipate (R02991, EC 3.1.1.24). Catalysed by 3-oxoadipate enol-lactonase: B005_1742, pcaD (B005_4535).
* 1-Acyl-sn-glycerol 3-phosphate <=> Phosphatidate. Phosphatidate + CoA <=> 1-Acyl-sn-glycerol 3-phosphate + Acyl-CoA (R02241, EC 2.3.1.51). Catalysed by 1-acyl-sn-glycerol-3-phosphate acyltransferase: B005_0088, B005_5064, B005_5216.
* 2,7-Dihydroxy-5-methyl-1-naphthoate <=> 2-Hydroxy-7-methoxy-5-methyl-1-naphthoate. S-Adenosyl-L-methionine + 2,7-Dihydroxy-5-methyl-1-naphthoate <=> S-Adenosyl-L-homocysteine + 2-Hydroxy-7-methoxy-5-methyl-1-naphthoate (R10963, EC 2.1.1.303). Catalysed by 2,7-dihydroxy-5-methyl-1-naphthoate 7-O-methyltransferase: dnrK (B005_2465).
* dTDP-3-oxo-4,6-dideoxy-D-glucose <=> dTDP-3-amino-3,4,6-trideoxy-D-glucose. dTDP-3-oxo-4,6-dideoxy-D-glucose + L-Glutamate <=> dTDP-3-amino-3,4,6-trideoxy-D-glucose + 2-Oxoglutarate (R06426, EC 2.6.1.106). Catalysed by dTDP-3-amino-2,3,6-trideoxy-4-keto-D-glucose/dTDP-3-amino-3,4,6-trideoxy-alpha-D-glucose/dTDP-2,6-dideoxy-D-kanosamine transaminase: B005_1433.
* dTDP-3-oxo-2,6-dideoxy-D-glucose <=> dTDP-2,6-dideoxy-D-kanosamine (R08928). Catalysed by dTDP-3-amino-2,3,6-trideoxy-4-keto-D-glucose/dTDP-3-amino-3,4,6-trideoxy-alpha-D-glucose/dTDP-2,6-dideoxy-D-kanosamine transaminase: B005_1433.
* 2,5-Dioxopentanoate <=> 2-Oxoglutarate. 2,5-Dioxopentanoate + NADP+ + H2O <=> 2-Oxoglutarate + NADPH + H+ (R00264, EC 1.2.1.3). Catalysed by aldehyde dehydrogenase (NAD+): B005_0205, B005_0518, B005_4874.
* delta-Carotene <=> alpha-Carotene (R06962, EC 5.5.1.19). Catalysed by lycopene beta-cyclase: B005_0704.

The pathway described above: Metabolic pathways - Nocardiopsis alba
KEGG pathway nal01100
